Starch and sucrose metabolism in an organism or community that the file does not name
Subsystem of bin10.fa_assembly.RAST.mdl (vicru93/Community-scale-metabolic-modelling-in-AD), a genome-scale metabolic model of an organism or community that the file does not name. It holds 9 reactions and 31 genes.
The model file names no subsystems; reactions are grouped by the subsystem or pathway that their identifiers have in BiGG, VMH, KEGG or MetaCyc, so a group may be only a fragment of its pathway.

- H2O + Maltose => 2 D-Glucose in the cytosol. maltose glucohydrolase (EC 3.2.1.20), encoded by bin10.fa_assembly.RAST.CDS.1764 and bin10.fa_assembly.RAST.CDS.1764_mRNA.
- Maltose + Maltotetraose <=> D-Glucose + Maltopentaose in the cytosol. Amylomaltase (maltotetraose) (EC 4.2.1.131, 2.4.1.25, 3.2.1.20, 2.4.1.8), encoded by bin10.fa_assembly.RAST.CDS.1992_mRNA and bin10.fa_assembly.RAST.CDS.1992.
- Maltose + Maltopentaose <=> D-Glucose + Maltohexaose in the cytosol. Amylomaltase (maltopentaose) (EC 4.2.1.131, 2.4.1.25, 3.2.1.20, 2.4.1.8), encoded by bin10.fa_assembly.RAST.CDS.1992_mRNA and bin10.fa_assembly.RAST.CDS.1992.
- Maltose + Amylotriose <=> D-Glucose + Maltotetraose in the cytosol. Amylomaltase (maltotriose) (EC 4.2.1.131, 2.4.1.25, 3.2.1.20, 2.4.1.8), encoded by bin10.fa_assembly.RAST.CDS.1992_mRNA and bin10.fa_assembly.RAST.CDS.1992.
- Phosphate + CELB <=> D-Glucose + Glucose-1-phosphate in the cytosol. cellobiose:phosphate alpha-D-glucosyltransferase (EC 2.4.1.20), encoded by bin10.fa_assembly.RAST.CDS.620 and bin10.fa_assembly.RAST.CDS.1566_mRNA and bin10.fa_assembly.RAST.CDS.620_mRNA and bin10.fa_assembly.RAST.CDS.1566.
- H2O + Trehalose 6-phosphate => Phosphate + TRHL in the cytosol. Trehalose-6-phosphate phosphohydrolase (EC 3.1.3.12), encoded by bin10.fa_assembly.RAST.CDS.1197.
- beta-D-Glucose 1-phosphate <=> beta-D-Glucose 6-phosphate in the cytosol. beta-D-Glucose 1-phosphate 1,6-phosphomutase (EC 5.4.2.6), encoded by bin10.fa_assembly.RAST.CDS.128 and bin10.fa_assembly.RAST.CDS.128_mRNA.
- H+ + UDPglucuronate => CO2 + UDP-xylose in the cytosol. UDP-D-glucuronate carboxy-lyase (UDP-D-xylose-forming) (EC 4.1.1.35), encoded by bin10.fa_assembly.RAST.CDS.156 and bin10.fa_assembly.RAST.CDS.156_mRNA.
- H2O + CELB => 2 D-Glucose in the cytosol. cellobiose glucohydrolase (EC 3.2.1.21, 3.2.1.74), encoded by bin10.fa_assembly.RAST.CDS.1613_mRNA and bin10.fa_assembly.RAST.CDS.159_mRNA and bin10.fa_assembly.RAST.CDS.1046_mRNA and bin10.fa_assembly.RAST.CDS.662 and bin10.fa_assembly.RAST.CDS.236_mRNA and bin10.fa_assembly.RAST.CDS.1622 and bin10.fa_assembly.RAST.CDS.1613 and bin10.fa_assembly.RAST.CDS.1080_mRNA and bin10.fa_assembly.RAST.CDS.1074 and bin10.fa_assembly.RAST.CDS.1622_mRNA and bin10.fa_assembly.RAST.CDS.159 and bin10.fa_assembly.RAST.CDS.236 and bin10.fa_assembly.RAST.CDS.662_mRNA and bin10.fa_assembly.RAST.CDS.1046 and bin10.fa_assembly.RAST.CDS.1080 and bin10.fa_assembly.RAST.CDS.312_mRNA and bin10.fa_assembly.RAST.CDS.312 and bin10.fa_assembly.RAST.CDS.1074_mRNA.